One subsystem of 370_genome (pavan-kumar-s/community_modelling), a genome-scale metabolic model of an organism or community that the file does not name: 21 reactions and 3 genes.

reaction | equation | compartment | EC | gene rule | PMID
Ethanol:NAD+ oxidoreductase | NAD + Ethanol ⇌ H+ + NADH + Acetaldehyde | cytosol | 1.1.1.1 | NODE_2_349092_348025 | -
Glycerol:NAD+ oxidoreductase | NAD + Glycerol ⇌ H+ + NADH + D-Glyceraldehyde | cytosol | 1.1.1.1 | NODE_1_1231051_1231869 or NODE_2_349092_348025 | -
Retinol:NAD+ oxidoreductase | NAD + Retinol ⇌ H+ + NADH + Retinal | cytosol | 1.1.1.1 | NODE_2_349092_348025 | -
Propane-1,3-diol:NAD+ 1-oxidoreductase | H+ + NADH + Propanal ⇌ NAD + Optal | cytosol | 1.1.1.1 | NODE_2_349092_348025 | -
Tyramine:oxygen oxidoreductase(deaminating)(flavin-containing) | H2O + O2 + Tyramine → NH3 + H2O2 + 4-Hydroxyphenylacetaldehyde | cytosol | 1.4.3.4, 1.4.3.9 | NODE_2_583534_582386 | -
4-Hydroxyphenylethanol:NAD+ oxidoreductase | NAD + Tyrosol ⇌ H+ + NADH + 4-Hydroxyphenylacetaldehyde | cytosol | 1.1.1.1 | NODE_2_349092_348025 | -
Aminoacetone:oxygen oxidoreductase(deaminating)(flavin-containing) | H2O + O2 + Aminoacetone → NH3 + H2O2 + 2-Oxopropanal | cytosol | 1.4.3.4, 1.4.3.9 | NODE_2_583534_582386 | -
Phenylethylalcohol:NAD+ oxidoreductase | NAD + 2-phenylethanol ⇌ H+ + NADH + alpha-Tolualdehyde | cytosol | 1.1.1.1 | NODE_2_349092_348025 | -
Phenethylamine:oxygen oxidoreductase (deaminating) | H2O + O2 + Phenethylamine → NH3 + H2O2 + alpha-Tolualdehyde | cytosol | 1.4.3.4, 1.4.3.9 | NODE_2_583534_582386 | -
4-(2-Aminoethyl)-1,2-benzenediol:oxygen oxidoreductase(deaminating)(flavin-containing) | H2O + O2 + Dopamine → NH3 + H2O2 + Protocatechuatealdehyde | cytosol | 1.4.3.4, 1.4.3.9 | NODE_2_583534_582386 | -
rxn03282 | NAD + 5beta-Cholestane-3alpha,7alpha,26-triol ⇌ H+ + NADH + 3alpha,7alpha-Dihydroxy-5beta-cholestan-26-al | cytosol | 1.1.1.1 | NODE_2_349092_348025 | -
3,4-Dihydroxyphenylethyleneglycol:NAD+ oxidoreductase | NAD + 3,4-Dihydroxyphenylethyleneglycol ⇌ H+ + NADH + 3,4-Dihydroxymandelaldehyde | cytosol | 1.1.1.1 | NODE_2_349092_348025 | -
3-Methylbutanol:NAD(P) oxidoreductase | NAD + Isoamyl alcohol ⇌ H+ + NADH + 3-Methylbutanal | cytosol | 1.1.1.1 | NODE_2_349092_348025 | -
1-hydroxymethylnaphthalene:NAD+ oxidoreductase | NAD + 1-Naphthalenemethanol ⇌ H+ + NADH + 1-Naphthaldehyde | cytosol | 1.1.1.1 | NODE_2_349092_348025 | -
(2-naphthyl)methanol:NAD+ oxidoreductase | NAD + (2-Naphthyl)methanol ⇌ H+ + NADH + 2-Naphthaldehyde | cytosol | 1.1.1.1 | NODE_2_349092_348025 | -
Trichloroethanol:NAD+ oxidoreductase | H+ + NADH + Chloral hydrate → H2O + NAD + Trichloroethanol | cytosol | 1.1.1.1 | NODE_2_349092_348025 | -
alcophosphamide:NAD+ oxidoreductase | H+ + NADH + Aldophosphamide ⇌ NAD + Alcophosphamide | cytosol | 1.1.1.1 | NODE_2_349092_348025 | -
2-phenyl-1,3-propanediol monocarbamate:NAD+ oxidoreductase | NAD + 2-Phenyl-1,3-propanediol monocarbamate ⇌ H+ + NADH + 3-Carbamoyl-2-phenylpropionaldehyde | cytosol | 1.1.1.1 | NODE_2_349092_348025 | -
4-hydroxy-5-phenyltetrahydro-1,3-oxazin-2-one:NAD+ oxidoreductase | NAD + 4-Hydroxy-5-phenyltetrahydro-1,3-oxazin-2-one ⇌ H+ + NADH + 5-Phenyl-1,3-oxazinane-2,4-dione | cytosol | 1.1.1.1 | NODE_2_349092_348025 | -
trans-3-Chloro-2-propene-1-ol:NAD+ oxidoreductase | NAD + trans-3-Chloro-2-propene-1-ol ⇌ H+ + NADH + 3-Chloroallyl aldehyde | cytosol | 1.1.1.1 | NODE_2_349092_348025 | -
cis-3-Chloro-2-propene-1-ol:NAD+ oxidoreductase | NAD + cis-3-Chloro-2-propene-1-ol ⇌ H+ + NADH + cis-3-Chloroallyl aldehyde | cytosol | 1.1.1.1 | NODE_2_349092_348025 | -

Genes: NODE_2_349092_348025, NODE_1_1231051_1231869, NODE_2_583534_582386

Subsystem: phenylethanol biosynthesis